AGORA2 Helicobacter pylori R056a: Urea cycle
Organism: Helicobacter pylori R056a
5 reactions and 8 genes.
Reactions are grouped by the subsystem they have in other AGORA2 strains.

- L-arginine + H2O → Ornithine + Urea in the cytoplasm. Arginase (EC 3.5.3.1), encoded by OUS_RS03400 or WP_000604396.1.
- L-arginine + Glycine ⇌ guanidinoacetic acid + Ornithine in the cytoplasm. Glycine Amidinotransferase, Cytosolic (EC 2.1.4.1), encoded by OUS_RS03170 or WP_001155040.1.
- H+ + Ornithine → CO2 + Putrescine in the cytoplasm. Ornithine Decarboxylase (EC 4.1.1.17), encoded by WP_000483650.1 or OUS_RS05130.
- S-Adenosylmethioninamine + Putrescine → 5-Methylthioadenosine + H+ + Spermidine in the cytoplasm. Spermidine Synthase (EC 2.5.1.16), encoded by WP_000265127.1 or OUS_RS08320.
- L-Glutamate 5-semialdehyde → 1-Pyrroline-5-carboxylate + H2O + H+ in the cytoplasm. L-Glutamate 5-Semialdehyde Dehydratase (Spontaneous), no gene assigned.